# De Novo Triacylglycerol Biosynthesis TG(15:0/20:4(5Z,8Z,11Z,14Z)/22:1(13Z)) (SMP0089060, PW090079)

Organism: Rattus norvegicus
Category: Metabolic

## Description
A triglyceride (TG, triacylglycerol, TAG, or triacylglyceride) is an ester derived from glycerol and three fatty acids. Triglycerides are the main constituents of body fat in humans and other animals, as well as vegetable fat. They are also present in the blood to enable the bidirectional transference of adipose fat and blood glucose from the liver, and are a major component of human skin oils (Wikipedia). De novo biosynthesis of triglycerides is also known as the phosphatidic acid pathway, and it is mainly associated with the liver and adipose tissue. All membrane-localized enzymes are coloured dark green in the image. First, dihydroxyacetone phosphate (or glycerone phosphate) from glycolysis is used by the cytosolic enzyme glycerol-3-phosphate dehydrogenase [NAD(+)] to synthesize sn-glycerol 3-phosphate. Second, the mitochondrial outer membrane enzyme glycerol-3-phosphate acyltransferase esterifies an acyl-group to the sn-1 position of sn-glycerol 3-phosphate to form 1-acyl-sn-glycerol 3-phosphate (lysophosphatidic acid or LPA). The next three steps are localized to the endoplasmic reticulum membrane. The enzyme 1-acyl-sn-glycerol-3-phosphate acyltransferase converts LPA into phosphatidic acid (1,2-diacyl-sn-glycerol 3-phosphate) by esterifying an acyl-group to the sn-2 position of the glycerol backbone. Next, magnesium-dependent phosphatidate phosphatase catalyzes the conversion of phosphatidic acid into diacylglycerol. Last, the enzyme diacylglycerol O-acyltransferase synthesizes triacylglycerol from diacylglycerol and a fatty acyl-CoA.

## Steps
1. NADH + Dihydroxyacetone phosphate + Hydrogen Ion => NAD + Glycerol 3-phosphate; catalysed by Glycerol-3-phosphate dehydrogenase [NAD(+)], cytoplasmic (Gpd1l)
2. Pentadecanoyl-CoA + Glycerol 3-phosphate => Coenzyme A + LPA(15:0/0:0); catalysed by Glycerol-3-phosphate acyltransferase 2, mitochondrial (Gpat2)
3. Transport: LPA(15:0/0:0) [Mitochondrial Outer Membrane] => LPA(15:0/0:0) [Endoplasmic Reticulum Membrane]
4. Arachidonyl-CoA + LPA(15:0/0:0) => Coenzyme A + PA(15:0/20:4(5Z,8Z,11Z,14Z)); catalysed by 1-acylglycerol-3-phosphate O-acyltransferase 1
5. Water + PA(15:0/20:4(5Z,8Z,11Z,14Z)) => DG(15:0/20:4(5Z,8Z,11Z,14Z)/0:0) + Phosphate; catalysed by Lipin 2
6. DG(15:0/20:4(5Z,8Z,11Z,14Z)/0:0) + Erucoyl-CoA => Coenzyme A + TG(15:0/20:4(5Z,8Z,11Z,14Z)/22:1(13Z)); catalysed by Diacylglycerol O-acyltransferase (Dgat1)

## Linked pathways
Glycolysis via Dihydroxyacetone phosphate

## Proteins
Glycerol-3-phosphate dehydrogenase [NAD(+)] (Gpd1l, D3ZAP9); Glycerol-3-phosphate acyltransferase 2, mitochondrial (Gpat2, D3ZI76); 1-acylglycerol-3-phosphate O-acyltransferase 1; Lipin 2; Diacylglycerol O-acyltransferase 1 (Dgat1, Q9ERM3)

## Metabolites
Arachidonyl-CoA; Coenzyme A; DG(15:0/20:4(5Z,8Z,11Z,14Z)/0:0); Dihydroxyacetone phosphate; Erucoyl-CoA; Glycerol 3-phosphate; Hydrogen Ion; LPA(15:0/0:0); NAD; NADH; PA(15:0/20:4(5Z,8Z,11Z,14Z)); Pentadecanoyl-CoA; Phosphate; TG(15:0/20:4(5Z,8Z,11Z,14Z)/22:1(13Z)); Water